# Cardiolipin Biosynthesis CL(i-13:0/a-15:0/i-17:0/a-21:0)[rac] (PW430695)

Organism: Mus musculus
Category: Metabolic
Propagated by homology from PW370559

## Summary
Cardiolipin (CL) is an important component of the inner mitochondrial membrane where it constitutes about 20% of the total lipid composition. It is essential for the optimal function of numerous enzymes that are involved in mitochondrial energy metabolism (Wikipedia). Cardiolipin biosynthesis occurs mainly in the mitochondria, but there also exists an alternative synthesis route for CDP-diacylglycerol that takes place in the endoplasmic reticulum. This second route may supplement this pathway. All membrane-localized enzymes are coloured dark green in the image. First, dihydroxyacetone phosphate (or glycerone phosphate) from glycolysis is used by the cytosolic enzyme glycerol-3-phosphate dehydrogenase [NAD(+)] to synthesize sn-glycerol 3-phosphate. Second, the mitochondrial outer membrane enzyme glycerol-3-phosphate acyltransferase esterifies an acyl-group to the sn-1 position of sn-glycerol 3-phosphate to form 1-acyl-sn-glycerol 3-phosphate (lysophosphatidic acid or LPA). Third, the enzyme 1-acyl-sn-glycerol-3-phosphate acyltransferase converts LPA into phosphatidic acid (PA or 1,2-diacyl-sn-glycerol 3-phosphate) by esterifying an acyl-group to the sn-2 position of the glycerol backbone. PA is then transferred to the inner mitochondrial membrane to continue cardiolipin synthesis. Fourth, magnesium-dependent phosphatidate cytidylyltransferase catalyzes the conversion of PA into CDP-diacylglycerol. Fifth, CDP-diacylglycerol--glycerol-3-phosphate 3-phosphatidyltransferase synthesizes phosphatidylglycerophosphate (PGP). Sixth, phosphatidylglycerophosphatase and protein-tyrosine phosphatase dephosphorylates PGP to form phosphatidylglycerol (PG). Last, cardiolipin synthase catalyzes the synthesis of cardiolipin by transferring a phosphatidyl group from a second CDP-diacylglycerol to PG. It requires a divalent metal cation cofactor.

## Reactions among these elements
1. Dihydroxyacetone phosphate + NADH => Glycerol 3-phosphate + NAD; catalysed by Glycerol-3-phosphate dehydrogenase [NAD(+)], cytoplasmic (Gpd1)
2. Isotridecanoyl-CoA + Glycerol 3-phosphate => Coenzyme A + LysoPA(i-13:0/0:0); catalysed by Glycerol-3-phosphate acyltransferase
3. LysoPA(i-13:0/0:0) + Anteisopentadecanoyl-CoA => PA(i-13:0/a-15:0) + Coenzyme A; catalysed by 1-Acyl-sn-glycerol-3-phosphate acyltransferase epsilon
4. Cytidine triphosphate + PA(i-13:0/a-15:0) => Pyrophosphate + CDP-DG(i-13:0/a-15:0); catalysed by Phosphatidate cytidylyltransferase 2
5. CDP-DG(i-13:0/a-15:0) + Glycerol 3-phosphate => PGP(i-13:0/a-15:0) + Cytidine monophosphate; catalysed by CDP-diacylglycerol--glycerol-3-phosphate 3-phosphatidyltransferase, mitochondrial

## Proteins
Glycerol-3-phosphate dehydrogenase [NAD(+)], cytoplasmic (Gpd1, P13707); Glycerol-3-phosphate dehydrogenase [NAD(+)], cytoplasmic (Gpd1, Q5DTS5); 1-Acyl-sn-glycerol-3-phosphate acyltransferase epsilon (Agpat5, Q9D1E8); 1-acyl-sn-glycerol-3-phosphate acyltransferase epsilon (Agpat5, Q8CGN6); Phosphatidate cytidylyltransferase 2 (Cds2, Q99L43); Phosphatidate cytidylyltransferase 2 (Cds2, Q6NSU1); CDP-diacylglycerol--glycerol-3-phosphate 3-phosphatidyltransferase, mitochondrial (Pgs1, Q8BHF7); CDP-diacylglycerol--glycerol-3-phosphate 3-phosphatidyltransferase, mitochondrial (Pgs1, Q8R4R7); Phosphatidylglycerophosphatase and protein-tyrosine phosphatase 1 (Ptpmt1, Q66GT5); Phosphatidylglycerophosphatase and protein-tyrosine phosphatase 1 (Ptpmt1, Q9D622); Glycerol-3-phosphate acyltransferase; Cardiolipin synthase

## Genes in the diagram
Gpam, Crls1

## Metabolites
Anteisopentadecanoyl-CoA; CDP-DG(i-13:0/a-15:0); CDP-DG(i-17:0/a-21:0); Coenzyme A; Cytidine monophosphate; Cytidine triphosphate; Dihydroxyacetone phosphate; Glycerol 3-phosphate; Hydrogen Ion; Isotridecanoyl-CoA; LysoPA(i-13:0/0:0); NAD; NADH; PA(i-13:0/a-15:0); PG(16:0/16:0); PGP(i-13:0/a-15:0); Phosphate; Pyrophosphate; Water